thymine degradation in Stanieria cyanosphaera
Subsystem of Stanieria-Cyanosphaera (paromita98/RECONSTRUCTION-OF-GENOME-SCALE-METABOLIC-MODEL), a genome-scale metabolic model of Stanieria cyanosphaera. It holds 5 reactions and 1 gene.

- H2O + 2 H+ + 3-Ureidopropanoate => CO2 + NH3 + beta-Alanine in the cytosol. N-Carbamoyl-beta-alanine amidohydrolase (EC 3.5.1.6), encoded by NC_019748_1_1678311_1679120.
- H2O + 2 H+ + 3-Ureidoisobutyrate => CO2 + NH3 + 3-Aminoisobutanoate in the cytosol. 3-Ureidoisobutyrate amidohydrolase (EC 3.5.1.6), encoded by NC_019748_1_1678311_1679120.
- H2O + 2 H+ + 2-Fluoro-3-ureidopropionic acid => CO2 + NH3 + alpha-Fluoro-beta-alanine in the cytosol. alpha-fluoro-beta-ureidopropionic acid amidohydrolase (EC 3.5.1.6), encoded by NC_019748_1_1678311_1679120.
- H2O + 2 H+ + 3-Ureidoisobutyrate => CO2 + NH3 + D-3-Amino-isobutanoate in the cytosol. 3-Ureidoisobutyrate amidohydrolase (EC 3.5.1.6), encoded by NC_019748_1_1678311_1679120.
- H2O + 2 H+ + 3-Ureidoisobutyrate => CO2 + NH3 + L-3-Amino-isobutyrate in the cytosol. 3-Ureidoisobutyrate amidohydrolase (EC 3.5.1.6), encoded by NC_019748_1_1678311_1679120.